2098.79 (emmamglass/PATHGENN): Phenylalanine metabolism
Organism: Metamycoplasma hominis
6 reactions and 5 genes.
The model file names no subsystems; reactions are grouped by the subsystem or pathway that their identifiers have in BiGG, VMH, KEGG or MetaCyc, so a group may be only a fragment of its pathway.
Gene identifiers with a prefix, such as lagg:B0E33_10030, appear to be sequence matches in KEGG and can belong to other species.

reaction | equation | compartment | EC | gene rule | PMID
2-phenylacetamide amidohydrolase | 2-Phenylacetamide + H2O + H+ <=> PACT + NH3 | cytosol | 3.5.1.4 | lagg:B0E33_10030 or vei:Veis_0353 | -
Phenylacetate-Coa Ligase | ATP + CoA + PACT => Phenylacetyl-CoA + PPi + AMP + 2 H+ | cytosol | 6.2.1.30 | dwd:DSCW_47150 | -
2,3-Dehydroadipyl-Coa Hydratase | (3S)-3-Hydroxyadipyl-CoA <=> 5-Carboxy-2-pentenoyl-CoA + H2O | cytosol | 4.2.1.17 | dex:HWD60_13890 | -
acetaldehyde:NAD+ oxidoreductase (CoA-acetylating) | NAD + CoA + Acetaldehyde => NADH + Acetyl-CoA + H+ | cytosol | 1.2.1.10 | - | -
Phenylalanine Transaminase | Phenylpyruvate + L-Glutamate <=> L-Phenylalanine + 2-Oxoglutarate | cytosol | 2.6.1.1, 2.6.1.5, 2.6.1.57 | mdv:C5Q96_00430 | -
2.6.1.58-RXN | Pyruvate + L-Phenylalanine => L-Alanine + Phenylpyruvate | cytosol | 2.6.1.58 | - | -

Genes: lagg:B0E33_10030, vei:Veis_0353, dex:HWD60_13890, mdv:C5Q96_00430, dwd:DSCW_47150